Ascorbate and aldarate metabolism - Variovorax sp. EBFNA2
KEGG pathway vae00053
Organism: Variovorax sp. EBFNA2 (Prokaryotes > Bacteria > Betaproteobacteria > Variovorax)
Derived from the reference map by orthology, which does not show that the pathway is active here.
Only part of this genome's gene assignments is listed here.
Class: Metabolism > Carbohydrate metabolism

Reactions:
  L-Gulonate <=> L-Gulono-1,4-lactone. L-Gulono-1,4-lactone + H2O <=> L-Gulonate (R02933, EC 3.1.1.17). Catalysed by gluconolactonase: RZE79_10370.
  D-Glucarate <=> 5-Dehydro-4-deoxy-D-glucarate. D-Glucarate <=> 5-Dehydro-4-deoxy-D-glucarate + H2O (R02752, EC 4.2.1.40). Catalysed by glucarate dehydratase: gudD (RZE79_10365).
  D-Glucarate <=> 2-Dehydro-3-deoxy-D-glucarate. D-Glucarate <=> 2-Dehydro-3-deoxy-D-glucarate + H2O (R08056, EC 4.2.1.40). Catalysed by glucarate dehydratase: gudD.
  D-Galactarate <=> 5-Dehydro-4-deoxy-D-glucarate. D-Galactarate <=> 5-Dehydro-4-deoxy-D-glucarate + H2O (R05608, EC 4.2.1.42). Catalysed by galactarate dehydratase: garD (RZE79_10310).
